FNED7-bin-2_model_KBase_model (celawson87/reverseEcology): Methane metabolism
Organism: an organism or community that the file does not name
3 reactions and 3 genes.
The model file names no subsystems; reactions are grouped by the subsystem or pathway that their identifiers have in BiGG, VMH, KEGG or MetaCyc, so a group may be only a fragment of its pathway.

1. D arabino hex 3 ulose 6 phosphate isomerase, EC 5.3.1.27
   D-arabino-6-Phospho-hex-3-ulose <=> D-fructose-6-phosphate  (cytosol_0)
   Genes: FNED7-bin-2.genome.CDS.1649

2. ATP:D-fructose-6-phosphate 1-phosphotransferase, EC 2.7.1.11
   ATP + D-fructose-6-phosphate <=> ADP + H+ + D-fructose-1,6-bisphosphate  (cytosol_0)
   Genes: FNED7-bin-2.genome.CDS.2823

3. D fructose 1 6 bisphosphate D glyceraldehyde 3 phosphate lyase glycerone phosphate forming, EC 4.1.2.13
   D-fructose-1,6-bisphosphate <=> Glycerone-phosphate + Glyceraldehyde3-phosphate  (cytosol_0)
   Genes: FNED7-bin-2.genome.CDS.2238